Peptidoglycan biosynthesis in an organism or community that the file does not name
Subsystem of zeta_proteobacterium_SCGC_AB-604-B04_SEED_model (sandialabs/RetSynth), a genome-scale metabolic model of an organism or community that the file does not name. It holds 4 reactions and 1 gene.
The model file names no subsystems; reactions are grouped by the subsystem or pathway that their identifiers have in BiGG, VMH, KEGG or MetaCyc, so a group may be only a fragment of its pathway.

1. Undecaprenyl-diphospho-N-acetylmuramoyl-(N-acetylglucosamine)- (rxn03407_c0), EC 6.3.1.2
   ATP + NH3 + Undecaprenyl-diphospho-N-acetylmuramoyl-(N-acetylglucosamine)-L-alanyl-gamma-D-glutamyl-L-lysyl-D-alanyl-D-alanine => H+ + Phosphate + Undecaprenyl-diphospho-N-acetylmuramoyl-(N-acetylglucosamine)-L-alanyl-D-isoglutaminyl-L-lysyl-D-alanyl-D-alanine + ADP  (cytosol_0)
   Genes: kb|g.29782.CDS.566

2. Undecaprenyl-diphosphate phosphohydrolase (rxn03901_c0), EC 3.6.1.27
   Bactoprenyl diphosphate + H2O => H+ + Phosphate + Undecaprenylphosphate  (cytosol_0)
   Genes: unknown gene

3. UDPMurAc(oyl-L-Ala-D-gamma-Glu-L-Lys-D-Ala-D-Ala):undecaprenyl- (rxn03904_c0), EC 2.7.8.13
   UDP-N-acetylmuramoyl-L-alanyl-D-glutamyl-6-carboxy-L-lysyl-D-alanyl- D-alanine + Undecaprenylphosphate => Undecaprenyl-diphospho-N-acetylmuramoyl-L-alanyl-D-glutamyl-meso-2-6-diaminopimeloyl-D-alanyl-D-alanine + UMP  (cytosol_0)
   Genes: unknown gene

4. UDP-N-acetylglucosamine-N-acetylmuramyl-(pentapeptide)pyrophosphoryl-undecaprenol N-acetylglucosamine transferase (rxn03408_c0), EC 2.4.1.227
   Undecaprenyl-diphospho-N-acetylmuramoyl-L-alanyl-D-glutamyl-meso-2-6-diaminopimeloyl-D-alanyl-D-alanine + UDP-N-acetylglucosamine => UDP + Undecaprenyl-diphospho-N-acetylmuramoyl--N-acetylglucosamine-L-ala-D-glu-meso-2-6-diaminopimeloyl-D-ala-D-ala  (cytosol_0)
   Genes: unknown gene